One subsystem of halo_keggmodel_10 (Halo-GEM), a genome-scale metabolic model of an organism that the file does not name: 4 reactions and 11 genes.

1. (S)-3-hydroxy-3-methylglutaryl-CoA acetoacetate-lyase (acetyl-CoA-forming), EC 4.1.3.4
   (S)-3-Hydroxy-3-methylglutaryl-CoA <-> Acetyl-CoA + Acetoacetate  (system)
   Genes: g0256
   Note: Included by getKEGGModelFromOrganism (using HMMs)

2. Acetyl-CoA:acetyl-CoA C-acetyltransferase, EC 2.3.1.9
   2 Acetyl-CoA <-> CoA + Acetoacetyl-CoA  (system)
   Genes: g2299 or g3280 or g3298 or g2206
   Note: Included by getKEGGModelFromOrganism (using HMMs)

3. succinyl-CoA:acetoacetate CoA-transferase, EC 2.8.3.5
   Succinyl-CoA + Acetoacetate <-> Succinate + Acetoacetyl-CoA  (system)
   Genes: g3926 or g2208 or g3925
   Note: Included by getKEGGModelFromOrganism (using HMMs)

4. (R)-3-Hydroxybutanoate:NAD+ oxidoreductase, EC 1.1.1.30
   NAD+ + (R)-3-Hydroxybutanoate <-> NADH + H+ + Acetoacetate  (system)
   Genes: g3921 or g2084 or g0530
   Note: Included by getKEGGModelFromOrganism (using HMMs)

Genes: g2299, g3280, g3298, g2206, g3926, g2208, g3925, g0256, g3921, g2084, g0530

Subsystem: Synthesis and degradation of ketone bodies